A KEGG organism pathway
Organism: Mycobacterium intracellulare subsp. intracellulare (Prokaryotes > Bacteria > Actinomycetota > Mycobacterium)
The steps and any description are KEGG's general ones. This genome's genes are matched to them by orthology.

## Genes
MIP_02176: Putative undecaprenyl-phosphatealpha-N-acetylglucosaminyl 1-phosphate transferase [K02851; EC 2.7.8.33, 2.7.8.35]
MIP_02861: Serine acetyltransferase [K00640; EC 2.3.1.30]

This pathway is Exopolysaccharide biosynthesis - Mycobacterium intracellulare subsp. intracellulare.
KEGG pathway mid00543
Class: Metabolism > Glycan biosynthesis and metabolism
